Reactions with no subsystem in Haloarcula hispanica (strain ATCC 33960 / DSM 4426 / JCM 8911 / NBRC 102182 / NCIMB 2187 / VKM B-1755) (part 2 of 4)
Subsystem of Path2Models BMID000000140911, a genome-scale metabolic model of Haloarcula hispanica (strain ATCC 33960 / DSM 4426 / JCM 8911 / NBRC 102182 / NCIMB 2187 / VKM B-1755). It holds 587 reactions and 538 genes.

reaction | equation | compartment | EC | gene rule | PMID
MNXR63220_i | H2O + fatty aldehyde + NAD(+) ⇌ H(+) + NADH(2-) + fatty acid anion | intracellular | 1.2.1.3 | MetaCyc_GIY3_291_MONOMER or MetaCyc_GIY3_948_MONOMER or MetaCyc_GIY3_2479_MONOMER or MetaCyc_GIY3_2900_MONOMER or MetaCyc_GIY3_3459_MONOMER | -
Acyl phosphate phosphohydrolase | H(+) + fatty acid anion + phosphate ⇌ acyl monophosphate + H2O | intracellular | 3.6.1.7 | MetaCyc_GIY3_1766_MONOMER | -
MNXR61872_i | H2O + an N-acylated aliphatic-L-amino acid ⇌ fatty acid anion + an aliphatic L-amino acid | intracellular | 3.5.1.14 | MetaCyc_GIY3_1311_MONOMER | -
aldehyde:ferredoxin oxidoreductase | 3 H(+) + 2 reduced ferredoxin + fatty acid anion ⇌ 2 oxidized ferredoxin + H2O + aldehyde | intracellular | 1.2.7.5 | MetaCyc_GIY3_1903_MONOMER or MetaCyc_GIY3_2530_MONOMER or MetaCyc_GIY3_2553_MONOMER | -
MNXR61480_i | CO(2) + 2 reduced ferredoxin + succinyl-CoA ⇌ CoA + 2 oxidized ferredoxin + 2-oxoglutarate | intracellular | 1.2.7.3 | MetaCyc_GIY3_1364_MONOMER or MetaCyc_GIY3_1365_MONOMER or MetaCyc_GIY3_1857_MONOMER or MetaCyc_GIY3_1858_MONOMER | -
MNXR37658_i | 2-oxoglutarate + N-acetyl-L-lysine ⇌ N-acetyl-L-2-aminoadipate semialdehyde + L-glutamate | intracellular | - | MetaCyc_GIY3_3076_MONOMER | -
MNXR22677_i | H(+) + N-acetyl-L-2-aminoadipate 6-phosphate + NADPH ⇌ N-acetyl-L-2-aminoadipate semialdehyde + NADP(+) + phosphate | intracellular | - | MetaCyc_GIY3_3078_MONOMER | -
MNXR22593_i | H(+) + crinosterol + NADPH ⇌ campesterol + NADP(+) | intracellular | 1.3.1.- | - | -
MNXR22797_i | H(+) + NADPH + 24-methyldesmosterol ⇌ campesterol + NADP(+) | intracellular | 1.3.-.- | - | -
MNXR22589_i | 5-dehydroavenasterol + 2 NADPH ⇌ isofucosterol + 2 NADP(+) | intracellular | 1.3.1.21 | - | -
MNXR22590_i | isofucosterol ⇌ Δ24-25-sitosterol | intracellular | - | - | -
MNXR63314_i | 2 NADPH + 5-dehydro episterol ⇌ 24-methylenecholesterol + 2 NADP(+) | intracellular | 1.3.1.21 | - | -
MNXR22591_i | 24-methyldesmosterol ⇌ 24-methylenecholesterol | intracellular | - | - | -
reduced-riboflavin:NADP+ oxidoreductase | 2 H(+) + riboflavin + NADPH ⇌ H(+) + reduced riboflavin + NADP(+) | intracellular | 1.5.1.30, 1.5.1.41 | MetaCyc_GIY3_58_MONOMER or MetaCyc_GIY3_1606_MONOMER | -
Alditol:NADP+ 1-oxidoreductase | H(+) + NADPH + an aldose ⇌ NADP(+) + polyol | intracellular | 1.1.1.21 | MetaCyc_GIY3_3826_MONOMER | -
MNXR63840_i | dioxygen + polyol ⇌ hydrogen peroxide + an aldose | intracellular | 1.1.3.41 | MetaCyc_GIY3_3826_MONOMER | -
MNXR2525_i | H(+) + beta-D-galactose + NADPH ⇌ galactitol + NADP(+) | intracellular | 1.1.1.21 | MetaCyc_GIY3_3826_MONOMER | -
MNXR55299_i | H(+) + NADPH + 2,5-diamino-4-hydroxy-6-(5-phosphonatoribosylamino)pyrimidine(3-) ⇌ NADP(+) + 2,5-diamino-6-(5-phospho-D-ribitylamino)pyrimidin-4(3H)-one | intracellular | 1.1.1.302 | MetaCyc_GIY3_1734_MONOMER | -
MNXR55300_i | H(+) + H2O + 2,5-diamino-6-(5-phospho-D-ribitylamino)pyrimidin-4(3H)-one ⇌ 5-amino-6-(5-phospho-D-ribitylamino)uracil + NH4(+) | intracellular | 3.5.4.- | - | -
MNXR37222_i | 4 H(+) + H2O + 4 porphobilinogen(1-) ⇌ 4 H(+) + 4 NH4(+) + hydroxymethylbilane | intracellular | 2.5.1.61 | MetaCyc_GIY3_339_MONOMER | -
MNXR32575_i | H2O + uroporphyrinogen III(8-) ⇌ hydroxymethylbilane | intracellular | 4.2.1.75 | MetaCyc_GIY3_341_MONOMER | -
pyridoxal 5'-phosphate synthase (glutamine hydrolyzing) | H(+) + pyridoxal 5'-phosphate + 4 H2O + phosphate ⇌ NH4(+) + D-glyceraldehyde 3-phosphate + D-ribose 5-phosphate | intracellular | 4.3.3.6 | MetaCyc_GIY3_2260_MONOMER | -
pyridoxal 5'-phosphate synthase (glutamine hydrolyzing) | H(+) + pyridoxal 5'-phosphate + 3 H2O + L-glutamate + phosphate ⇌ L-glutamine zwitterion + D-glyceraldehyde 3-phosphate + D-ribose 5-phosphate | intracellular | 4.3.3.6 | MetaCyc_GIY3_2260_MONOMER | -
MNXR22555_i | H2O + D-glyceraldehyde 3-phosphate + NAD(+) ⇌ 2 H(+) + NADH(2-) + 3-phospho-D-glycerate | intracellular | 1.2.1.3 | MetaCyc_GIY3_291_MONOMER or MetaCyc_GIY3_948_MONOMER or MetaCyc_GIY3_2479_MONOMER or MetaCyc_GIY3_2900_MONOMER or MetaCyc_GIY3_3459_MONOMER | -
MNXR22348_i | NADH(2-) + H2O ⇌ (6S)-6beta-hydroxy-1,4,5,6-tetrahydronicotinamide adenine dinucleotide | intracellular | - | - | -
MNXR21806_i | NADH(2-) + avenastenone + CO(2) ⇌ 4α-carboxy-stigmasta-7,24(241)-dien-3β-ol + NAD(+) | intracellular | 1.1.1.- | - | -
MNXR21805_i | NADH(2-) + 4α-formyl-stigmasta-7,24(241)-dien-3β-ol + ferricytochrome b5 + dioxygen ⇌ 4α-carboxy-stigmasta-7,24(241)-dien-3β-ol + ferrocytochrome b5 + H2O + NAD(+) | intracellular | 1.14.13.- | - | -
MNXR21804_i | NADH(2-) + 4α-hydroxymethyl-stigmasta-7,24(241)-dien-3β-ol + ferricytochrome b5 + dioxygen ⇌ 4α-formyl-stigmasta-7,24(241)-dien-3β-ol + ferrocytochrome b5 + 2 H2O + NAD(+) | intracellular | 1.14.13.- | - | -
MNXR21803_i | NADH(2-) + ferricytochrome b5 + (Z)-24-ethylidenelophenol + dioxygen ⇌ 4α-hydroxymethyl-stigmasta-7,24(241)-dien-3β-ol + ferrocytochrome b5 + H2O + NAD(+) | intracellular | 1.14.13.- | - | -
MNXR21800_i | NADH(2-) + 4α-formyl-ergosta-7,24(241)-dien-3β-ol + ferricytochrome b5 + dioxygen ⇌ 4α-carboxy-ergosta-7,24(241)-dien-3β-ol + ferrocytochrome b5 + H2O + NAD(+) | intracellular | 1.14.13.- | - | -
MNXR21801_i | NADH(2-) + episterone + CO(2) ⇌ 4α-carboxy-ergosta-7,24(241)-dien-3β-ol + NAD(+) | intracellular | 1.1.1.- | - | -
MNXR64148_i | H2O + fatty aldehyde + NAD(+) ⇌ 2 H(+) + NADH(2-) + a straight chain 2,3,4-saturated fatty acid | intracellular | 1.2.1.- | MetaCyc_GIY3_291_MONOMER or MetaCyc_GIY3_948_MONOMER or MetaCyc_GIY3_2479_MONOMER or MetaCyc_GIY3_2900_MONOMER or MetaCyc_GIY3_3459_MONOMER | -
MNXR64149_i | diphosphate(3-) + AMP + a straight chain 2,3,4-saturated fatty acyl CoA ⇌ CoA + ATP + a straight chain 2,3,4-saturated fatty acid | intracellular | 6.2.1.- | MetaCyc_GIY3_3852_MONOMER or MetaCyc_GIY3_1272_MONOMER | -
MNXR22349_i | NADH(2-) + H2O ⇌ (6R)-6beta-hydroxy-1,4,5,6-tetrahydronicotinamide adenine dinucleotide | intracellular | - | - | -
MNXR20704_i | H2O + octanal + NAD(+) ⇌ 2 H(+) + NADH(2-) + octanoate | intracellular | 1.2.1.3 | MetaCyc_GIY3_291_MONOMER or MetaCyc_GIY3_948_MONOMER or MetaCyc_GIY3_2479_MONOMER or MetaCyc_GIY3_2900_MONOMER or MetaCyc_GIY3_3459_MONOMER | -
MNXR21799_i | NADH(2-) + 4α-hydroxymethyl-ergosta-7,24(241)-dien-3β-ol + ferricytochrome b5 + dioxygen ⇌ 4α-formyl-ergosta-7,24(241)-dien-3β-ol + ferrocytochrome b5 + 2 H2O + NAD(+) | intracellular | 1.14.13.- | - | -
MNXR21798_i | NADH(2-) + ferricytochrome b5 + 24-methylidenelophenol + dioxygen ⇌ 4α-hydroxymethyl-ergosta-7,24(241)-dien-3β-ol + ferrocytochrome b5 + H2O + NAD(+) | intracellular | 1.14.13.- | - | -
MNXR21795_i | NADH(2-) + 4α-formyl,4β,14α-dimethyl-9β,19-cyclo-5α-ergost-24(241)-en-3β-ol + ferricytochrome b5 + dioxygen ⇌ 4α-carboxy-4β,14α-dimethyl-9β,19-cyclo-5α-ergost-24(241)-en-3β-ol + ferrocytochrome b5 + H2O + NAD(+) | intracellular | 1.14.13.- | - | -
MNXR21796_i | NADH(2-) + cycloeucalenone + CO(2) ⇌ 4α-carboxy-4β,14α-dimethyl-9β,19-cyclo-5α-ergost-24(241)-en-3β-ol + NAD(+) | intracellular | 1.1.1.- | - | -
MNXR21794_i | NADH(2-) + ferricytochrome b5 + dioxygen + 24-methylenecycloartanol ⇌ 4α-hydroxymethyl,4β,14α-dimethyl-9β,19-cyclo-5α-ergost-24(241)-en-3β-ol + ferrocytochrome b5 + H2O + NAD(+) | intracellular | 1.14.13.- | - | -
MNXR21793_i | NADH(2-) + 4α-hydroxymethyl,4β,14α-dimethyl-9β,19-cyclo-5α-ergost-24(241)-en-3β-ol + ferricytochrome b5 + dioxygen ⇌ 4α-formyl,4β,14α-dimethyl-9β,19-cyclo-5α-ergost-24(241)-en-3β-ol + ferrocytochrome b5 + 2 H2O + NAD(+) | intracellular | 1.14.13.- | - | -
RXN66-479 | phytenal: C20H38O + NAD(+) + H2O ⇌ phytenate: C20H37O2 + NADH(2-) + 2 H(+) | intracellular | - | MetaCyc_GIY3_291_MONOMER or MetaCyc_GIY3_948_MONOMER or MetaCyc_GIY3_2479_MONOMER or MetaCyc_GIY3_2900_MONOMER or MetaCyc_GIY3_3459_MONOMER | -
MNXR62414_i | 2 H(+) + NADH(2-) + (2-trans-6-trans)-farnesoate ⇌ (2E,6E)-farnesal + H2O + NAD(+) | intracellular | 1.2.1.3 | - | -
MNXR24001_i | H2O + NAD(+) + 3-dimethylsulfoniopropionaldehyde ⇌ 2 H(+) + NADH(2-) + S,S-dimethyl-beta-propiothetin | intracellular | 1.2.1.3 | MetaCyc_GIY3_291_MONOMER or MetaCyc_GIY3_948_MONOMER or MetaCyc_GIY3_2479_MONOMER or MetaCyc_GIY3_2900_MONOMER or MetaCyc_GIY3_3459_MONOMER | -
MNXR62610_i | H(+) + NADH(2-) + 3-oxodecanoyl-CoA ⇌ (S)-3-hydroxydecanoyl-CoA + NAD(+) | intracellular | 1.1.1.35 | MetaCyc_GIY3_1007_MONOMER or MetaCyc_GIY3_1416_MONOMER or MetaCyc_GIY3_1685_MONOMER or MetaCyc_GIY3_2483_MONOMER or MetaCyc_GIY3_3452_MONOMER | -
MNXR62629_i | H(+) + NADH(2-) + 3-oxohexanoyl-CoA ⇌ (S)-3-hydroxyhexanoyl-CoA + NAD(+) | intracellular | 1.1.1.35 | MetaCyc_GIY3_1007_MONOMER or MetaCyc_GIY3_1416_MONOMER or MetaCyc_GIY3_1685_MONOMER or MetaCyc_GIY3_2483_MONOMER or MetaCyc_GIY3_3452_MONOMER | -
MNXR21331_i | H(+) + NADH(2-) + 4-hydroxybenzoyl-acetyl-CoA ⇌ 3-(4-hydroxyphenyl)-3-hydroxy-propionyl-CoA + NAD(+) | intracellular | 1.1.1.35 | MetaCyc_GIY3_1007_MONOMER or MetaCyc_GIY3_1416_MONOMER or MetaCyc_GIY3_1685_MONOMER or MetaCyc_GIY3_2483_MONOMER or MetaCyc_GIY3_3452_MONOMER | -
MNXR21330_i | H2O + 4-coumaroyl-CoA ⇌ 3-(4-hydroxyphenyl)-3-hydroxy-propionyl-CoA | intracellular | 4.2.1.17 | MetaCyc_GIY3_1469_MONOMER or MetaCyc_GIY3_2481_MONOMER or MetaCyc_GIY3_2911_MONOMER or MetaCyc_GIY3_3451_MONOMER or MetaCyc_GIY3_3466_MONOMER | -
MNXR22345_i | H(+) + NADH(2-) + 3-[(3aS,4S,5R,7aS)-5-hydroxy-7a-methyl-1-oxo-octahydro-1H-inden-4-yl]-3-oxopropanoyl-CoA ⇌ NAD(+) + 3-[(3aS,4S,5R,7aS)-5-hydroxy-7a-methyl-1-oxo-octahydro-1H-inden-4-yl]-3-hydroxypropanoyl-CoA | intracellular | 1.1.1.35 | MetaCyc_GIY3_1007_MONOMER or MetaCyc_GIY3_1416_MONOMER or MetaCyc_GIY3_1685_MONOMER or MetaCyc_GIY3_2483_MONOMER or MetaCyc_GIY3_3452_MONOMER | -
MNXR62429_i | H(+) + NADH(2-) + acetoacetyl-CoA ⇌ (S)-3-hydroxybutanoyl-CoA(4-) + NAD(+) | intracellular | 1.1.1.35 | MetaCyc_GIY3_1007_MONOMER or MetaCyc_GIY3_1416_MONOMER or MetaCyc_GIY3_1685_MONOMER or MetaCyc_GIY3_2483_MONOMER or MetaCyc_GIY3_3452_MONOMER | -
MNXR22324_i | H(+) + NADH(2-) + 3,22-dioxochol-4-en-24-oyl-CoA ⇌ NAD(+) + 22-hydroxy-3-oxochol-4-en-24-oyl-CoA | intracellular | 1.1.1.35 | MetaCyc_GIY3_1007_MONOMER or MetaCyc_GIY3_1416_MONOMER or MetaCyc_GIY3_1685_MONOMER or MetaCyc_GIY3_2483_MONOMER or MetaCyc_GIY3_3452_MONOMER | -
MNXR61444_i | H(+) + NADH(2-) + 3-oxo-fatty acyl-CoA(4-) ⇌ a (3S)-3-hydroxyacyl-CoA + NAD(+) | intracellular | 1.1.1.211, 1.1.1.35 | MetaCyc_GIY3_1007_MONOMER or MetaCyc_GIY3_1416_MONOMER or MetaCyc_GIY3_1685_MONOMER or MetaCyc_GIY3_2483_MONOMER or MetaCyc_GIY3_3452_MONOMER | -
MNXR20333_i | H2O + a trans-2-enoyl-CoA ⇌ a (3S)-3-hydroxyacyl-CoA | intracellular | 4.2.1.17, 4.2.1.74 | MetaCyc_GIY3_1469_MONOMER or MetaCyc_GIY3_2481_MONOMER or MetaCyc_GIY3_2911_MONOMER or MetaCyc_GIY3_3451_MONOMER or MetaCyc_GIY3_3466_MONOMER | -
MNXR22320_i | H(+) + NADH(2-) + 3,24-dioxocholest-4-en-26-oyl-CoA ⇌ NAD(+) + 24-hydroxy-3-oxocholest-4-en-26-oyl-CoA | intracellular | 1.1.1.35 | MetaCyc_GIY3_1007_MONOMER or MetaCyc_GIY3_1416_MONOMER or MetaCyc_GIY3_1685_MONOMER or MetaCyc_GIY3_2483_MONOMER or MetaCyc_GIY3_3452_MONOMER | -
MNXR11285_i | H(+) + NADH(2-) + 17alpha-hydroxypregn-5-ene-3,20-dione ⇌ 17alpha-hydroxypregnenolone + NAD(+) | intracellular | 1.1.1.145 | MetaCyc_GIY3_3824_MONOMER | -
MNXR19173_i | H(+) + NADH(2-) + a 3-oxo-δ5-steroid ⇌ a 3β-hydroxy-δ5-steroid + NAD(+) | intracellular | 1.1.1.145 | MetaCyc_GIY3_3824_MONOMER | -
MNXR24684_i | H(+) + NADH(2-) + pregn-5-ene-3,20-dione ⇌ pregnenolone + NAD(+) | intracellular | 1.1.1.145 | MetaCyc_GIY3_3824_MONOMER | -
MNXR19554_i | H2O + nicotinamide + ADP ribose 1'',2''-cyclic phosphate + an uncharged tRNA ⇌ NAD(+) + a 2'-phospho-[ligated tRNA] | intracellular | 2.7.1.160 | - | -
MNXR21892_i | diphosphate(3-) + AMP + a 2'-phospho-[ligated tRNA] ⇌ a 5' half-tRNA molecule with a 2',3' cyclic phosphate on its 3' end + ATP + a 3' half-tRNA molecule with a hydroxyl on its 5' end | intracellular | 6.5.1.- | - | -
MNXR19678_i | a polycistronic tRNA precursor ⇌ a 5' half-tRNA molecule with a 2',3' cyclic phosphate on its 3' end + a tRNA intron + a 3' half-tRNA molecule with a hydroxyl on its 5' end | intracellular | 3.1.27.9 | MetaCyc_GIY3_223_MONOMER | -
MNXR24190_i | a 3' half-tRNA molecule with a hydroxyl on its 5' end ⇌ a ligated tRNA | intracellular | 6.5.1.- | MetaCyc_GIY3_375_MONOMER | -
MNXR22309_i | H(+) + NADH(2-) + cholest-5-en-3-one ⇌ cholesterol + NAD(+) | intracellular | 1.1.1.145 | MetaCyc_GIY3_3824_MONOMER | -
MNXR21503_i | H(+) + NADH(2-) + 3-dehydrocholate ⇌ isocholate + NAD(+) | intracellular | - | MetaCyc_GIY3_3824_MONOMER | -
Dihydrolipoamide:NAD+ oxidoreductase | H(+) + NADH(2-) + lipoamide ⇌ (R)-dihydrolipoamide + NAD(+) | intracellular | 1.8.1.4 | MetaCyc_GIY3_212_MONOMER or MetaCyc_GIY3_612_MONOMER or MetaCyc_GIY3_3411_MONOMER | -
MNXR55828_i | (R)-dihydrolipoamide + acetyl-CoA(4-) ⇌ CoA + S-acetyldihydrolipoamide | intracellular | 2.3.1.12 | MetaCyc_GIY3_214_MONOMER or MetaCyc_GIY3_3412_MONOMER | -
MNXR22918_i | H(+) + NADH(2-) + an [apo BCAA dehydrogenase E2 protein] N6-lipoyl-L-lysine ⇌ an [apo BCAA dehydrogenase E2 protein] N6-dihydrolipoyl-L-lysine + NAD(+) | intracellular | 1.8.1.4 | MetaCyc_GIY3_212_MONOMER or MetaCyc_GIY3_612_MONOMER or MetaCyc_GIY3_3411_MONOMER | -
MNXR37192_i | 2-methylbutanoyl-CoA + an [apo BCAA dehydrogenase E2 protein] N6-dihydrolipoyl-L-lysine ⇌ [lipoamide acyltransferase] N6-S-[2-methylbutanoyl]dihydrolipoyl-L-lysine + CoA | intracellular | 2.3.1.168 | - | -
MNXR20554_i | (S)-3-methyl-2-oxovalerate + an [apo BCAA dehydrogenase E2 protein] N6-lipoyl-L-lysine ⇌ [lipoamide acyltransferase] N6-S-[2-methylbutanoyl]dihydrolipoyl-L-lysine + CO(2) | intracellular | 1.2.4.4 | - | -
MNXR64061_i | H(+) + 2-carboxyl-cerotoyl-CoA ⇌ hexacosanoyl-CoA + CO(2) | intracellular | 6.4.1.3 | MetaCyc_GIY3_3471_MONOMER | -
MNXR63219_i | H(+) + a 2(R)-hydroperoxy fatty acid ⇌ CO(2) + H2O + fatty aldehyde | intracellular | - | - | -
MNXR55224_i | H(+) + 1,4-dihydroxy-2-naphthoate + all-trans-Octaprenyl diphosphate ⇌ diphosphate(3-) + CO(2) + 2-demethylmenaquinol-8 | intracellular | 2.5.1.74 | MetaCyc_GIY3_1482_MONOMER | -
MNXR710_i | H(+) + S-adenosyl-L-homocysteine + menaquinol-8 ⇌ S-adenosyl-L-methionine + 2-demethylmenaquinol-8 | intracellular | 2.1.1.163 | MetaCyc_GIY3_416_MONOMER or MetaCyc_GIY3_933_MONOMER | -
MNXR36765_i | 2 H(+) + precorrin-4(8-) + S-adenosyl-L-homocysteine ⇌ S-adenosyl-L-methionine + precorrin-3B | intracellular | 2.1.1.131 | MetaCyc_GIY3_262_MONOMER or MetaCyc_GIY3_263_MONOMER | -
MNXR37815_i | H(+) + S-adenosyl-L-homocysteine + cobalt-precorrin-3 ⇌ S-adenosyl-L-methionine + cobalt-precorrin-2 | intracellular | 2.1.1.151 | MetaCyc_GIY3_258_MONOMER | -
MNXR63613_i | 4 H(+) + cobalt-precorrin-2 ⇌ precorrin-2(7-) + Co(2+) | intracellular | 4.99.1.3 | MetaCyc_GIY3_1876_MONOMER | -
MNXR4115_i | H(+) + precorrin-3A(7-) + S-adenosyl-L-homocysteine ⇌ S-adenosyl-L-methionine + precorrin-2(7-) | intracellular | 2.1.1.130 | MetaCyc_GIY3_263_MONOMER | -
MNXR63990_i | 2 5'-deoxyadenosine + 2 L-methionine zwitterion + a [lipoyl-carrier protein] N6-lipoyl-L-lysine ⇌ 2 S-adenosyl-L-methionine + a [lipoyl-carrier protein] N6-octanoyl-L-lysine + 2 hydrogen sulfide | intracellular | 2.8.1.8 | MetaCyc_GIY3_217_MONOMER | -
MNXR49457_i | H(+) + 5'-S-methyl-5'-thioadenosine + 2-(3-carboxy-3-aminopropyl)-L-histidine in eEF-2 ⇌ S-adenosyl-L-methionine + an L-histidine in eEF-2 | intracellular | - | MetaCyc_GIY3_1222_MONOMER | -
MNXR61481_i | H(+) + S-adenosyl-L-homocysteine + a DNA-N4-methylcytosine ⇌ DNA-Cytosines + S-adenosyl-L-methionine | intracellular | 2.1.1.113 | MetaCyc_GIY3_2388_MONOMER | -
S-adenosyl-L-methionine:tRNA 5-methylaminomethyl-2-thiouridine methyltransferase | H(+) + S-adenosyl-L-homocysteine + tRNA containing 5-methylaminomethyl-2-thiouridylate ⇌ S-adenosyl-L-methionine + a tRNA containing 5-aminomethyl-2-thiouridine | intracellular | 2.1.1.61 | MetaCyc_GIY3_444_MONOMER or MetaCyc_GIY3_135_MONOMER | -
MNXR62590_i | H(+) + N2-dimethylguanine10 in tRNA + S-adenosyl-L-homocysteine ⇌ S-adenosyl-L-methionine + an N2-methylguanine10 in tRNA | intracellular | - | MetaCyc_GIY3_69_MONOMER | -
MNXR57538_i | H(+) + S-adenosyl-L-homocysteine + an N2-methylguanine10 in tRNA ⇌ S-adenosyl-L-methionine + a guanine10 in tRNA | intracellular | 2.1.1.214 | - | -
MNXR57535_i | 2 H(+) + N2-dimethylguanine10 in tRNA + 2 S-adenosyl-L-homocysteine ⇌ 2 S-adenosyl-L-methionine + a guanine10 in tRNA | intracellular | 2.1.1.213 | MetaCyc_GIY3_69_MONOMER | -
S-Adenosyl-L-methionine:unsaturated-phospholipid methyltransferase (cyclizing) | H(+) + S-adenosyl-L-homocysteine + a phospholipid cyclopropane fatty acid ⇌ a phospholipid olefinic fatty acid + S-adenosyl-L-methionine | intracellular | 2.1.1.79 | MetaCyc_GIY3_3469_MONOMER | -
MNXR21425_i | H(+) + diphthine in eEF-2 + S-adenosyl-L-homocysteine ⇌ S-adenosyl-L-methionine + 2-[3-carboxy-3-(dimethylammonio)propyl]-L-histidine in eEF-2 | intracellular | 2.1.1.98 | MetaCyc_GIY3_1985_MONOMER | -
MNXR21426_i | H(+) + S-adenosyl-L-homocysteine + 2-[3-carboxy-3-(dimethylammonio)propyl]-L-histidine in eEF-2 ⇌ S-adenosyl-L-methionine + 2-[3-carboxy-3-(methylammonio)propyl]-L-histidine in eEF-2 | intracellular | 2.1.1.98 | MetaCyc_GIY3_1985_MONOMER | -
MNXR37393_i | H(+) + S-adenosyl-L-homocysteine + 2-[3-carboxy-3-(methylammonio)propyl]-L-histidine in eEF-2 ⇌ S-adenosyl-L-methionine + 2-(3-carboxy-3-aminopropyl)-L-histidine in eEF-2 | intracellular | 2.1.1.98 | MetaCyc_GIY3_1985_MONOMER | -
MNXR19361_i | H(+) + S-adenosyl-L-homocysteine + a protein L-β-isoaspartate α-methyl ester ⇌ S-adenosyl-L-methionine + a [protein]-L-β-isoaspartate | intracellular | 2.1.1.77 | MetaCyc_GIY3_1587_MONOMER or MetaCyc_GIY3_2721_MONOMER or MetaCyc_GIY3_2722_MONOMER | -
MNXR61903_i | S-adenosyl-L-methionine + peptidyl-glutamate ⇌ a protein-L-glutamate--O5-methyl-ester + S-adenosyl-L-homocysteine | intracellular | 2.1.1.80 | MetaCyc_GIY3_2678_MONOMER | -
MNXR62022_i | methanol + peptidyl-glutamate ⇌ a protein-L-glutamate--O5-methyl-ester + H2O | intracellular | 3.1.1.61 | MetaCyc_GIY3_2676_MONOMER | -
MNXR49698_i | S-adenosyl-L-homocysteine + a methylated methyl acceptor ⇌ S-adenosyl-L-methionine + a demethylated methyl acceptor | intracellular | 2.1.1.- | - | -
MNXR57577_i | 3 H(+) + 5'-deoxyadenosine + formate + L-methionine zwitterion + 4-amino-2-methyl-5-phosphonatomethylpyrimidine(2-) + carbon monoxide ⇌ S-adenosyl-L-methionine + 5-amino-1-(5-phosphonato-D-ribosyl)imidazol-3-ium | intracellular | 4.1.99.17 | MetaCyc_GIY3_1780_MONOMER | -
MNXR17541_i | H(+) + S-adenosyl-L-homocysteine + cobalt-precorrin-7 ⇌ S-adenosyl-L-methionine + cobalt-precorrin-6B | intracellular | 2.1.1.- | - | -
MNXR1262_i | H(+) + cobalt-precorrin-6A + NADPH ⇌ cobalt-precorrin-6B + NADP(+) | intracellular | - | - | -
MNXR56584_i | L-gulonate + NADP(+) ⇌ H(+) + NADPH + D-glucuronate | intracellular | 1.1.1.19 | MetaCyc_GIY3_3826_MONOMER | -
MNXR22342_i | H(+) + NADPH + 3-[(3aS,4S,7aS)-7a-methyl-1,5-dioxo-octahydro-1H-inden-4-yl]propanoyl-CoA ⇌ 5-hydroxy-3-[(3aS,4S,5R,7aS)-7a-methyl-1,5-dioxo-octahydro-1H-inden-4-yl]propanoyl-CoA + NADP(+) | intracellular | 1.1.1.145 | MetaCyc_GIY3_3824_MONOMER | -
MNXR5632_i | H(+) + oxalatosuccinate(3-) + NADPH ⇌ D-threo-isocitrate(3-) + NADP(+) | intracellular | 1.1.1.-, 1.1.1.42 | MetaCyc_GIY3_646_MONOMER | -
MNXR3074_i | D-threo-isocitrate(3-) ⇌ succinate(2-) + glyoxylate | intracellular | 4.1.3.1 | - | -
MNXR63650_i | glyoxylate + propanoyl-CoA ⇌ (2R,3S)-β-methylmalyl-CoA | intracellular | - | MetaCyc_GIY3_1339_MONOMER | -
RXN-13990 | L-4-hydroxy-2-keto-glutarate: C5H4O6 ⇌ glyoxylate + pyruvate | intracellular | - | - | -
2-Acetolactate pyruvate-lyase (carboxylating) | pyruvate + 2-Hydroxyethyl-ThPP ⇌ H(+) + 2-acetyllactate + Thiamine diphosphate | intracellular | 2.2.1.6 | HAH_RS04305 or ilvB or ilvN or HAH_RS16620 | -
MNXR62612_i | Thiamine diphosphate + a [pyruvate dehydrogenase E2 protein] N6-S-acetyldihydrolipoyl-L-lysine ⇌ a [pyruvate dehydrogenase E2 protein] N6-lipoyl-L-lysine + 2-Hydroxyethyl-ThPP | intracellular | - | MetaCyc_GIY3_215_MONOMER or MetaCyc_GIY3_216_MONOMER or MetaCyc_GIY3_899_MONOMER or MetaCyc_GIY3_3413_MONOMER or MetaCyc_GIY3_3414_MONOMER | -
MNXR24112_i | H(+) + pyruvate + a [pyruvate dehydrogenase E2 protein] N6-lipoyl-L-lysine ⇌ CO(2) + a [pyruvate dehydrogenase E2 protein] N6-S-acetyldihydrolipoyl-L-lysine | intracellular | 1.2.4.1 | MetaCyc_GIY3_215_MONOMER or MetaCyc_GIY3_216_MONOMER or MetaCyc_GIY3_899_MONOMER or MetaCyc_GIY3_3413_MONOMER or MetaCyc_GIY3_3414_MONOMER | -
MNXR24111_i | CoA + a [pyruvate dehydrogenase E2 protein] N6-S-acetyldihydrolipoyl-L-lysine ⇌ a [pyruvate dehydrogenase E2 protein] N6-dihydrolipoyl-L-lysine + acetyl-CoA(4-) | intracellular | 2.3.1.12 | MetaCyc_GIY3_214_MONOMER or MetaCyc_GIY3_3412_MONOMER | -
MNXR24110_i | H(+) + NADH(2-) + a [pyruvate dehydrogenase E2 protein] N6-lipoyl-L-lysine ⇌ a [pyruvate dehydrogenase E2 protein] N6-dihydrolipoyl-L-lysine + NAD(+) | intracellular | 1.8.1.4 | MetaCyc_GIY3_212_MONOMER or MetaCyc_GIY3_612_MONOMER or MetaCyc_GIY3_3411_MONOMER | -
MNXR61443_i | H(+) + NADH(2-) + 2-methylacetoacetyl-CoA(4-) ⇌ 2-methyl-3-hydroxybutyryl-CoA + NAD(+) | intracellular | 1.1.1.178 | MetaCyc_GIY3_1536_MONOMER | -
MNXR64201_i | H2O + 2-methylbut-2-enoyl-CoA ⇌ 2-methyl-3-hydroxybutyryl-CoA | intracellular | 4.2.1.17 | MetaCyc_GIY3_1469_MONOMER or MetaCyc_GIY3_2481_MONOMER or MetaCyc_GIY3_2911_MONOMER or MetaCyc_GIY3_3451_MONOMER or MetaCyc_GIY3_3466_MONOMER | -
(S)-3-methyl-2-oxopentanoate:NAD+ 2-oxidoreductase (CoA-methylbutanoylating) | CoA + (S)-3-methyl-2-oxovalerate + NAD(+) ⇌ NADH(2-) + CO(2) + 2-methylbutanoyl-CoA | intracellular | 1.2.1.-, 1.2.1.25 | MetaCyc_GIY3_3411_MONOMER | -
MNXR36760_i | an oxidized electron-transfer flavoprotein + 2-methylbutanoyl-CoA ⇌ a reduced electron-transfer flavoprotein + 2-methylbut-2-enoyl-CoA | intracellular | 1.3.8.5 | - | -
MNXR20180_i | crotonoyl-CoA(4-) + a reduced electron-transfer flavoprotein ⇌ an oxidized electron-transfer flavoprotein + butanoyl-CoA | intracellular | 1.3.8.1 | - | -
MNXR63112_i | an oxidized electron-transfer flavoprotein + decanoyl-CoA ⇌ a reduced electron-transfer flavoprotein + trans-dec-2-enoyl-CoA | intracellular | 1.3.8.7 | MetaCyc_GIY3_3473_MONOMER or MetaCyc_GIY3_1415_MONOMER or MetaCyc_GIY3_1509_MONOMER or MetaCyc_GIY3_1686_MONOMER or MetaCyc_GIY3_1852_MONOMER or MetaCyc_GIY3_2484_MONOMER or MetaCyc_GIY3_2488_MONOMER | -
MNXR62459_i | an oxidized electron-transfer flavoprotein + a medium-chain 2,3,4-saturated fatty acyl CoA ⇌ a reduced electron-transfer flavoprotein + a medium-chain trans-2,3-dehydroacyl-CoA | intracellular | 1.3.8.7 | MetaCyc_GIY3_3473_MONOMER or MetaCyc_GIY3_1415_MONOMER or MetaCyc_GIY3_1509_MONOMER or MetaCyc_GIY3_1686_MONOMER or MetaCyc_GIY3_1852_MONOMER or MetaCyc_GIY3_2484_MONOMER or MetaCyc_GIY3_2488_MONOMER | -
MNXR61857_i | an oxidized electron-transfer flavoprotein + a 2,3,4-saturated fatty acyl CoA ⇌ a reduced electron-transfer flavoprotein + a trans-2-enoyl-CoA | intracellular | 1.3.8.- | MetaCyc_GIY3_3473_MONOMER or MetaCyc_GIY3_1415_MONOMER or MetaCyc_GIY3_1509_MONOMER or MetaCyc_GIY3_1686_MONOMER or MetaCyc_GIY3_1852_MONOMER or MetaCyc_GIY3_2484_MONOMER or MetaCyc_GIY3_2488_MONOMER | -
MNXR20413_i | an oxidized electron-transfer flavoprotein + glutaryl-CoA(5-) ⇌ a reduced electron-transfer flavoprotein + trans-glutaconyl-CoA | intracellular | 1.3.8.- | MetaCyc_GIY3_2478_MONOMER | -
MNXR20414_i | CO(2) + crotonoyl-CoA(4-) + a reduced electron-transfer flavoprotein ⇌ an oxidized electron-transfer flavoprotein + glutaryl-CoA(5-) | intracellular | 1.3.8.6 | MetaCyc_GIY3_2478_MONOMER | -
MNXR22911_i | H2O + a trans-2-enoyl-CoA ⇌ a (3R)-3-hydroxyacyl-CoA | intracellular | 4.2.1.119 | MetaCyc_GIY3_142_MONOMER or MetaCyc_GIY3_149_MONOMER or MetaCyc_GIY3_404_MONOMER | -
MNXR22956_i | a cis-2-enoyl-CoA + H2O ⇌ a (3R)-3-hydroxyacyl-CoA | intracellular | 4.2.1.17 | MetaCyc_GIY3_1469_MONOMER or MetaCyc_GIY3_2481_MONOMER or MetaCyc_GIY3_2911_MONOMER or MetaCyc_GIY3_3451_MONOMER or MetaCyc_GIY3_3466_MONOMER | -
MNXR63862_i | H(+) + (R)-methylmalonyl-CoA ⇌ CO(2) + propanoyl-CoA | intracellular | 4.1.1.41 | MetaCyc_GIY3_767_MONOMER | -
MNXR61498_i | CoA + 3-oxopristanoyl-CoA(4-) ⇌ 4,8,12-trimethyltridecanoyl-CoA(4-) + propanoyl-CoA | intracellular | 2.3.1.154 | MetaCyc_GIY3_2891_MONOMER | -
MNXR62625_i | CoA + β-ketovaleryl-CoA ⇌ acetyl-CoA(4-) + propanoyl-CoA | intracellular | 2.3.1.9 | MetaCyc_GIY3_95_MONOMER or MetaCyc_GIY3_716_MONOMER or MetaCyc_GIY3_1530_MONOMER or MetaCyc_GIY3_3453_MONOMER or MetaCyc_GIY3_3455_MONOMER or MetaCyc_GIY3_3484_MONOMER | -
MNXR62028_i | CoA + 2-methylacetoacetyl-CoA(4-) ⇌ acetyl-CoA(4-) + propanoyl-CoA | intracellular | 2.3.1.9 | MetaCyc_GIY3_95_MONOMER or MetaCyc_GIY3_716_MONOMER or MetaCyc_GIY3_1530_MONOMER or MetaCyc_GIY3_3453_MONOMER or MetaCyc_GIY3_3455_MONOMER or MetaCyc_GIY3_3484_MONOMER | -
MNXR62080_i | H(+) + ADP + phosphate + (S)-methylmalonyl-CoA ⇌ ATP + bicarbonate + propanoyl-CoA | intracellular | 6.4.1.3 | MetaCyc_GIY3_3471_MONOMER | -
MNXR6776_i | oxaloacetate + phosphate ⇌ bicarbonate + phosphoenolpyruvate | intracellular | 4.1.1.31 | MetaCyc_GIY3_1263_MONOMER | -
MNXR61852_i | H(+) + ADP + phosphate + malonyl-CoA ⇌ acetyl-CoA(4-) + ATP + bicarbonate | intracellular | 6.4.1.2 | MetaCyc_GIY3_1535_MONOMER | -
MNXR20175_i | H(+) + a carboxylated-biotinylated [BCCP dimer] + ADP + phosphate ⇌ ATP + bicarbonate + a biotinylated [BCCP dimer] | intracellular | 6.3.4.14 | MetaCyc_GIY3_765_MONOMER | -
R07641 | 2 H(+) + carbamoyl phosphate(2-) + 2 ADP + phosphate ⇌ NH4(+) + 2 ATP + bicarbonate | intracellular | 6.3.4.16, 6.3.5.5 | MetaCyc_GIY3_598_MONOMER or MetaCyc_GIY3_601_MONOMER | -
MNXR37090_i | ADP + phosphate + diphthamide in eEF-2 ⇌ diphthine in eEF-2 + NH4(+) + ATP | intracellular | 6.3.1.14 | - | -
4-amino-5-aminomethyl-2-methylpyrimidine aminohydrolase | H2O + 4-amino-5-aminomethyl-2-methylpyrimidine ⇌ NH4(+) + 4-amino-5-hydroxymethyl-2-methylpyrimidine | intracellular | 3.5.99.2 | MetaCyc_GIY3_2291_MONOMER or MetaCyc_GIY3_2292_MONOMER | -
MNXR5106_i | H2O + thiamine(1+) ⇌ H(+) + 4-amino-5-hydroxymethyl-2-methylpyrimidine + 5-(2-hydroxyethyl)-4-methylthiazole | intracellular | 3.5.99.2 | MetaCyc_GIY3_2291_MONOMER or MetaCyc_GIY3_2292_MONOMER | -
MNXR24226_i | H(+) + NH4(+) ⇌ NH4(+) | intracellular | - | - | -
MNXR63351_i | 2 H(+) + H2O + dioxygen + 4-Imidazolone-5-propanoate ⇌ NH4(+) + formate + 4-oxoglutaramate | intracellular | - | - | -
MNXR20824_i | H2O + GTP ⇌ H(+) + diphosphate(3-) + 7,8-dihydro-D-neopterin 2',3'-cyclic phosphate(1-) + formate | intracellular | 3.5.4.n2 | MetaCyc_GIY3_545_MONOMER | -
MNXR22084_i | H2O + 7,8-dihydro-D-neopterin 2',3'-cyclic phosphate(1-) ⇌ H(+) + 7,8-dihydroneopterin 2'-phosphate | intracellular | - | - | -
MNXR22085_i | phosphate + 7,8-dihydroneopterin ⇌ 7,8-dihydroneopterin 2'-phosphate + H2O | intracellular | 3.6.1.- | - | -
MNXR1579_i | H2O + 7,8-dihydro-D-neopterin 2',3'-cyclic phosphate(1-) ⇌ H(+) + 7,8-dihydroneopterin 3'-phosphate(2-) | intracellular | - | - | -
GTP 7,8-8,9-dihydrolase | H2O + GTP ⇌ H(+) + formate + 7,8-dihydroneopterin 3'-triphosphate(4-) | intracellular | 3.5.4.16 | MetaCyc_GIY3_545_MONOMER | -
MNXR22734_i | ADP + an N10-formyl-tetrahydrofolate + phosphate ⇌ a tetrahydrofolate-glutamate + ATP + formate | intracellular | 6.3.4.3 | MetaCyc_GIY3_3749_MONOMER | -
MNXR22864_i | H2O + formyl-isoglutamine ⇌ formate + L-isoglutamine | intracellular | - | - | -
MNXR22260_i | formate + 4-amino-5-aminomethyl-2-methylpyrimidine ⇌ formylaminopyrimidine + H2O | intracellular | 3.5.1.- | MetaCyc_GIY3_3631_MONOMER | -
MNXR37108_i | a tetrahydrofolate-glutamate + ATP + L-glutamate ⇌ a tetrahydrofolate-glutamate + ADP + phosphate | intracellular | 6.3.2.17 | - | -
MNXR64146_i | diphosphate(3-) + AMP + a (R)-2-hydroxy straight chain 2,3,4-saturated fatty acyl CoA ⇌ CoA + ATP + a (R)-2-hydroxy straight chain 2,3,4-saturated fatty acid | intracellular | 6.2.1.- | - | -
Deoxynucleoside triphosphate:DNA deoxynucleotidyltransferase | 2'-deoxyribonucleoside triphosphate + DNA ⇌ diphosphate(3-) + DNA | intracellular | 2.7.7.31, 2.7.7.49, 2.7.7.7 | MetaCyc_GIY3_1321_MONOMER or MetaCyc_GIY3_4_MONOMER or MetaCyc_GIY3_76_MONOMER or MetaCyc_GIY3_1101_MONOMER or MetaCyc_GIY3_2352_MONOMER or MetaCyc_GIY3_3088_MONOMER | -
MNXR61655_i | H2O + a RNA-DNA hybrid ⇌ DNA + a nucleoside monophosphate | intracellular | 3.1.26.4 | MetaCyc_GIY3_469_MONOMER or MetaCyc_GIY3_559_MONOMER or MetaCyc_GIY3_3663_MONOMER | -
5'-ribonucleotide phosphohydrolase | H2O + a nucleoside monophosphate ⇌ ribonucleoside + phosphate | intracellular | 3.1.3.31, 3.1.3.5 | MetaCyc_GIY3_1125_MONOMER | -
MNXR62054_i | H2O + a dinucleotide (nucleic acid) ⇌ 2 H(+) + 2 a nucleoside monophosphate | intracellular | 3.6.1.9 | MetaCyc_GIY3_1446_MONOMER | -
MNXR37948_i | DNA ⇌ a nucleoside monophosphate | intracellular | 3.1.11.- | MetaCyc_GIY3_1321_MONOMER | -
MNXR36946_i | H2O + ribonucleoside triphosphate ⇌ H(+) + diphosphate(3-) + a nucleoside monophosphate | intracellular | 3.6.1.19 | MetaCyc_GIY3_572_MONOMER or MetaCyc_GIY3_1290_MONOMER | -